Pathway: Base excision repair - Flavobacterium sp. WV_118_3
KEGG pathway flr03410
Organism: Flavobacterium sp. WV_118_3 (Prokaryotes > Bacteria > Bacteroidota > Flavobacterium)
Derived from the reference map by orthology, which does not show that the pathway is active here.
Only part of this genome's gene assignments is listed here.
Class: Genetic Information Processing > Replication and repair

Genes:
* ligA (ABFU83_10265): DNA ligase (NAD+) [K01972; EC 6.5.1.2]
* polA (ABFU83_16885): DNA polymerase I [K02335; EC 2.7.7.7]
* mutY (ABFU83_16615): A/G-specific adenine glycosylase [K03575; EC 3.2.2.31]
* ung (ABFU83_08115): uracil-DNA glycosylase [K03648; EC 3.2.2.27]
* recJ (ABFU83_13905): single-stranded-DNA-specific exonuclease [K07462; EC 3.1.-.-]
* nth (ABFU83_03480): endonuclease III [K10773; EC 3.2.2.-, 4.2.99.18]
* nth (ABFU83_07570): endonuclease III [K10773; EC 3.2.2.-, 4.2.99.18]
